A KEGG organism pathway
Organism: Uruburuella suis (Prokaryotes > Bacteria > Betaproteobacteria > Uruburuella)
Projected from a reference pathway through KEGG orthologs, so not all of it need apply to this organism.

[Reaction sequence 1 (genes listed for only part of it)]
(1) Sulfate => Adenylyl sulfate. ATP + Sulfate <=> Diphosphate + Adenylyl sulfate (R00529, EC 2.7.7.4). Catalysed by sulfate adenylyltransferase subunit 1: LVJ78_05830; sulfate adenylyltransferase subunit 2: cysD (LVJ78_05850).
(2) Adenylyl sulfate => 3'-Phosphoadenylyl sulfate. Reaction R00509. No gene is listed for this step.
(3) 3'-Phosphoadenylyl sulfate => Sulfite. Thioredoxin + 3'-Phosphoadenylyl sulfate <=> Thioredoxin disulfide + Sulfite + Adenosine 3',5'-bisphosphate (R02021, EC 1.8.4.8). Catalysed by phosphoadenosine phosphosulfate reductase: LVJ78_05855.
(4) Sulfite => Hydrogen sulfide. Hydrogen sulfide + 3 NADP+ + 3 H2O <=> Sulfite + 3 NADPH + 3 H+ (R00858, EC 1.8.1.2). Catalysed by sulfite reductase (NADPH) flavoprotein alpha-component: LVJ78_08250; sulfite reductase (NADPH) hemoprotein beta-component: cysI (LVJ78_04195).

[Further reactions]
* Hydrogen sulfide => L-Cysteine. O-Acetyl-L-serine + Hydrogen sulfide <=> L-Cysteine + Acetate (R00897, EC 2.5.1.47). Catalysed by cysteine synthase: cysK (LVJ78_09550).

The pathway described above: Sulfur cycle - Uruburuella suis
KEGG pathway usu01320
Class: Pathway map

[Modules complete in this genome]
* Cysteine biosynthesis, serine => cysteine (M00021)
